One subsystem of Path2Models BMID000000141497, a genome-scale metabolic model of Acidithiobacillus ferrooxidans (strain ATCC 23270 / DSM 14882 / NCIB 8455): 1 reaction.
The model assigns no subsystems; reactions are grouped by the KEGG pathway of their KEGG reaction, so a group may be only a fragment of its pathway. Arrows are two-way because the pipeline did not curate directions.

1. 2-trans,6-trans-farnesol:NADP+ 1-oxidoreductase, EC 1.1.1.216
   H(+) + (2E,6E)-farnesal + NADPH <-> (2E,6E)-farnesol + NADP(+)  (intracellular)
   KEGG R03264

Subsystem: Insect hormone biosynthesis